Bifidobacterium_6 (cgj-tang/MAMBO_MCMC_run): Galactose metabolism
Organism: an organism or community that the file does not name
10 reactions and 12 genes.
The model file names no subsystems; reactions are grouped by the subsystem or pathway that their identifiers have in BiGG, VMH, KEGG or MetaCyc, so a group may be only a fragment of its pathway.

1. UDPglucose 4-epimerase (rxn00214_c0), EC 5.1.3.2
   UDP-glucose <-> UDP-galactose  (cytosol_0)
   Genes: (kb|g.26958.CDS.1193) or (kb|g.26958.CDS.1719)

2. UDP-D-galactopyranose furanomutase (rxn00358_c0), EC 5.4.99.9
   UDP-galactose <-> UDP-D-galacto-1,4-furanose  (cytosol_0)
   Genes: (kb|g.26958.CDS.355) or (kb|g.26958.CDS.1326)

3. UTP:alpha-D-hexose-1-phosphate uridylyltransferase (rxn00355_c0), EC 2.7.7.10
   UTP + D-Galactose 1-phosphate <-> PPi + UDP-galactose  (cytosol_0)
   Genes: kb|g.26958.CDS.1157

4. rxn03838 (rxn03838_c0), EC 3.2.1.22
   H2O + Manninotriose -> Galactose + Melibiose  (cytosol_0)
   Genes: (kb|g.26958.CDS.1674) or (kb|g.26958.CDS.1275) or (kb|g.26958.CDS.587)

5. ATP:D-galactose 1-phosphotransferase (rxn00808_c0), EC 2.7.1.6
   ATP + Galactose <-> ADP + D-Galactose 1-phosphate  (cytosol_0)
   Genes: kb|g.26958.CDS.1321

6. alpha-D-Glucoside glucohydrolase (rxn00817_c0), EC 3.2.1.22
   H2O + Melibiose <-> D-Glucose + Galactose  (cytosol_0)
   Genes: (kb|g.26958.CDS.1674) or (kb|g.26958.CDS.1275) or (kb|g.26958.CDS.587)

7. a-galactosidase (stachyose) (rxn02596_c0), EC 3.2.1.22
   H2O + Stachyose -> Galactose + Melitose  (cytosol_0)
   Genes: (kb|g.26958.CDS.1674) or (kb|g.26958.CDS.1275) or (kb|g.26958.CDS.587)

8. Raffinose fructohydrolase (rxn01737_c0), EC 3.2.1.26
   H2O + Melitose -> D-Fructose + Melibiose  (cytosol_0)
   Genes: (kb|g.26958.CDS.1366) or (kb|g.26958.CDS.892)

9. Raffinose galactohydrolase (rxn00818_c0), EC 3.2.1.22
   H2O + Melitose -> Sucrose + Galactose  (cytosol_0)
   Genes: (kb|g.26958.CDS.1674) or (kb|g.26958.CDS.1275) or (kb|g.26958.CDS.587)

10. alpha-D-Glucoside glucohydrolase (rxn00575_c0), EC 3.2.1.10, 3.2.1.20, 3.2.1.48
   H2O + Sucrose -> D-Glucose + D-Fructose  (cytosol_0)
   Genes: kb|g.26958.CDS.832

Genes: kb|g.26958.CDS.1366, kb|g.26958.CDS.892, kb|g.26958.CDS.355, kb|g.26958.CDS.1326, kb|g.26958.CDS.1157, kb|g.26958.CDS.1321, kb|g.26958.CDS.1674, kb|g.26958.CDS.1275, kb|g.26958.CDS.587, kb|g.26958.CDS.832, kb|g.26958.CDS.1193, kb|g.26958.CDS.1719